superpathway of chorismate metabolism in Lactobacillus crispatus
Subsystem of Lactobacillus crispatus strain PSS7772C (Tjmoutinho/Lactobacillus), a genome-scale metabolic model of Lactobacillus crispatus. It holds 3 reactions and 1 gene.
The model file names no subsystems; reactions are grouped by the subsystem or pathway that their identifiers have in BiGG, VMH, KEGG or MetaCyc, so a group may be only a fragment of its pathway.

1. GTP 7,8-8,9-dihydrolase, EC 3.5.4.16
   H2O + GTP -> Formate + H+ + 7,8-Dihydroneopterin 3'-triphosphate  (cytosol)
   Genes: 47770__SBML_DOT$SBML_DOT__peg_._1845

2. 1,4-dihydroxy-2-naphthoate octaprenyltransferase, EC 2.5.1.74
   1-4-Dihydroxy-2-naphthoate + Farnesylfarnesylgeraniol -> CO2 + PPi + 2-Demethylmenaquinol 8  (cytosol)

3. S-adenosylmethione:2-demthylmenaquinole methyltransferase (menaquinone 8), EC 2.1.1.163
   S-Adenosyl-L-methionine + 2-Demethylmenaquinol 8 -> S-Adenosyl-homocysteine + H+ + Menaquinol 8  (cytosol)